Lactobacillus crispatus strain JCM 5810 (Tjmoutinho/Lactobacillus): Cysteine and methionine metabolism
Organism: Lactobacillus crispatus
5 reactions and 6 genes.
The model file names no subsystems; reactions are grouped by the subsystem or pathway that their identifiers have in BiGG, VMH, KEGG or MetaCyc, so a group may be only a fragment of its pathway.

1. Methylthioadenosine methylthioribohydrolase, EC 3.2.2.16, 3.2.2.9
   H2O + 5-Methylthioadenosine <-> Adenine + 5-Methylthio-D-ribose  (cytosol)
   Genes: 47770__SBML_DOT%SBML_DOT__peg_._747 and 47770__SBML_DOT%SBML_DOT__peg_._747

2. S-Adenosyl-L-homocysteine homocysteinylribohydrolase, EC 3.2.2.9
   H2O + S-Adenosyl-homocysteine <-> Adenine + S-Ribosylhomocysteine  (cytosol)
   Genes: 47770__SBML_DOT%SBML_DOT__peg_._747 and 47770__SBML_DOT%SBML_DOT__peg_._747

3. 3-Mercaptolactate:NAD+ oxidoreductase, EC 1.1.1.27
   NAD + 3-Mercaptolactate <-> NADH + H+ + Mercaptopyruvate  (cytosol)
   Genes: 47770__SBML_DOT%SBML_DOT__peg_._1445 or 47770__SBML_DOT%SBML_DOT__peg_._192 or 47770__SBML_DOT%SBML_DOT__peg_._876

4. S-Adenosyl-L-methionine:L-homocysteine S-methyltransferase, EC 2.1.1.10
   S-Adenosyl-L-methionine + Homocysteine -> S-Adenosyl-homocysteine + L-Methionine + H+  (cytosol)
   Genes: 47770__SBML_DOT%SBML_DOT__peg_._991

5. ATP:L-methionine S-adenosyltransferase, EC 2.5.1.6
   H2O + ATP + L-Methionine -> Phosphate + PPi + S-Adenosyl-L-methionine + H+  (cytosol)
   Genes: 47770__SBML_DOT%SBML_DOT__peg_._1577